A KEGG organism pathway
Organism: Lacinutrix sp. WUR7 (Prokaryotes > Bacteria > Bacteroidota > Lacinutrix)
Derived from the reference map by orthology, which does not show that the pathway is active here.
Only part of this genome's gene assignments is listed here.

Reactions
* GTP => Formamidopyrimidine nucleoside triphosphate. GTP + H2O <=> Formamidopyrimidine nucleoside triphosphate (R00428, EC 3.5.4.16). Catalysed by GTP cyclohydrolase IA: folE (FG167_01445), folE (FG167_12400), folE (FG167_13115).
* Formamidopyrimidine nucleoside triphosphate => 2,5-Diaminopyrimidine nucleoside triphosphate. Formamidopyrimidine nucleoside triphosphate + H2O <=> 2,5-Diaminopyrimidine nucleoside triphosphate + Formate (R05046, EC 3.5.4.16). Catalysed by GTP cyclohydrolase IA: folE.
* 2,5-Diaminopyrimidine nucleoside triphosphate <=> 2,5-Diamino-6-(5'-triphosphoryl-3',4'-trihydroxy-2'-oxopentyl)-amino-4-oxopyrimidine (R05048, EC 3.5.4.16). Catalysed by GTP cyclohydrolase IA: folE.
* 2,5-Diamino-6-(5'-triphosphoryl-3',4'-trihydroxy-2'-oxopentyl)-amino-4-oxopyrimidine => 7,8-Dihydroneopterin 3'-triphosphate. 7,8-Dihydroneopterin 3'-triphosphate + H2O <=> 2,5-Diamino-6-(5'-triphosphoryl-3',4'-trihydroxy-2'-oxopentyl)-amino-4-oxopyrimidine (R04639, EC 3.5.4.16). Catalysed by GTP cyclohydrolase IA: folE.
* 7,8-Dihydroneopterin => 6-(Hydroxymethyl)-7,8-dihydropterin. 7,8-Dihydroneopterin <=> Glycolaldehyde + 6-(Hydroxymethyl)-7,8-dihydropterin (R03504, EC 4.1.2.25). Catalysed by 7,8-dihydroneopterin aldolase/epimerase/oxygenase: folB (FG167_05390).
* 6-(Hydroxymethyl)-7,8-dihydropterin => Dihydropteroate. 6-(Hydroxymethyl)-7,8-dihydropterin + 4-Aminobenzoate <=> Dihydropteroate + H2O (R03066, EC 2.5.1.15). Catalysed by dihydropteroate synthase: folP (FG167_01355).
* 6-Hydroxymethyl-7,8-dihydropterin diphosphate => Dihydropteroate. 6-Hydroxymethyl-7,8-dihydropterin diphosphate + 4-Aminobenzoate <=> Diphosphate + Dihydropteroate (R03067, EC 2.5.1.15). Catalysed by dihydropteroate synthase: folP.
* GTP => 2,5-Diamino-6-(5-phospho-D-ribosylamino)pyrimidin-4(3H)-one. GTP + 4 H2O <=> Formate + 2,5-Diamino-6-(5-phospho-D-ribosylamino)pyrimidin-4(3H)-one + 2 Orthophosphate (R00425, EC 3.5.4.25). Catalysed by 3,4-dihydroxy 2-butanone 4-phosphate synthase / GTP cyclohydrolase II: ribB (FG167_16410).
* 7,8-Dihydroneopterin => 7,8-Dihydroxanthopterin. 7,8-Dihydroneopterin + Oxygen <=> 7,8-Dihydroxanthopterin + Formate + Glycolaldehyde (R11037, EC 1.13.11.81). Catalysed by 7,8-dihydroneopterin aldolase/epimerase/oxygenase: folB.
* 7,8-Dihydroneopterin <=> 7,8-Dihydromonapterin (R11073, EC 5.1.99.8). Catalysed by 7,8-dihydroneopterin aldolase/epimerase/oxygenase: folB.
* Chorismate => 4-Amino-4-deoxychorismate. Chorismate + L-Glutamine <=> 4-Amino-4-deoxychorismate + L-Glutamate (R01716, EC 2.6.1.85). Catalysed by para-aminobenzoate synthetase component I: pabB (FG167_16235).

Name of this pathway: Folate biosynthesis - Lacinutrix sp. WUR7
KEGG pathway lacw00790
Class: Metabolism > Metabolism of cofactors and vitamins
